One subsystem of 445971.6 (emmamglass/ProbioticsAndWomensHealth), a genome-scale metabolic model of Anaerofustis stercorihominis DSM 17244: 15 reactions and 17 genes.
The model file names no subsystems; reactions are grouped by the subsystem or pathway that their identifiers have in BiGG, VMH, KEGG or MetaCyc, so a group may be only a fragment of its pathway.
Identifiers like pca:Pcar_1432 are KEGG genes, often of other species, which seem to stand in for this genome's matching genes.

1. NAD diphosphatase, EC 3.6.1.22, 3.6.1.9
   H2O + NAD => AMP + 2 H+ + Nicotinamide ribonucleotide  (cytosol)
   Genes: pca:Pcar_1432

2. Atp:Nicotinamide-Nucleotide Adenylyltransferase, Nucleus, EC 2.7.7.1, 2.7.7.18
   Nicotinamide ribonucleotide + ATP <=> NAD + PPi  (cytosol)
   Genes: clt:CM240_1495 or cbut:ATN24_04215 or bba:Bd3846 or cbk:CLL_A0583

3. Nicotinamide-D-ribonucleotide amidohydrolase, EC 3.5.1.42
   H2O + Nicotinamide ribonucleotide <=> NH3 + Nicotinate ribonucleotide  (cytosol)
   Genes: csr:Cspa_c55560

4. Atp:Nicotinamide-Nucleotide Adenylyltransferase, Nucleus, EC 2.7.7.1, 2.7.7.18
   Nicotinate ribonucleotide + ATP => Deamido-NAD + PPi  (cytosol)
   Genes: clt:CM240_1495 or cbut:ATN24_04215 or bba:Bd3846 or cbk:CLL_A0583

5. Nad(+) Synthase (Glutamine-Hydrolysing), EC 6.3.5.1
   H2O + ATP + L-Glutamine + Deamido-NAD => NAD + PPi + AMP + L-Glutamate + 2 H+  (cytosol)
   Genes: ccb:Clocel_1599

6. Deamino-NAD+ nucleotidohydrolase, EC 3.6.1.22, 3.6.1.9
   H2O + Deamido-NAD <=> AMP + 2 H+ + Nicotinate ribonucleotide  (cytosol)
   Genes: pca:Pcar_1432

7. Nicotinate Phosphoribosyltransferase, EC 2.4.2.11
   PPi + Nicotinate ribonucleotide <=> PRPP + Niacin  (cytosol)
   Genes: elim:B2M23_05935 or aaxa:NCTC10138_01451

8. Nicotinamidase, EC 3.5.1.19, 3.5.1.4
   Nicotinamide + H2O <=> Niacin + NH3  (cytosol)
   Genes: gfe:Gferi_26155 or top:TOPB45_0407

9. Nicotinate D-ribonucleoside:orthophosphate ribosyltransferase, EC 2.4.2.1
   Nicotinate D-ribonucleoside + Phosphate <=> H+ + Niacin + Ribose 1-phosphate  (cytosol)
   Genes: apv:Apar_0977 or fma:FMG_0404

10. N-Ribosylnicotinamide:orthophosphate ribosyltransferase, EC 2.4.2.1
   N-Ribosylnicotinamide + Phosphate <=> H+ + Nicotinamide + Ribose 1-phosphate  (cytosol)
   Genes: apv:Apar_0977 or fma:FMG_0404

11. Nicotinamide D-Ribonucleotide Phosphoribohydrolase, EC 3.2.2.14
   H2O + Nicotinamide ribonucleotide <=> H+ + Nicotinamide + alpha-D-Ribose 5-phosphate  (cytosol)

12. L-Aspartate Oxidase, EC 1.4.3.16
   O2 + L-Aspartate => H2O2 + Iminoaspartate  (cytosol)
   Genes: rgn:RGna_11860

13. Quinolinate Synthase, EC 2.5.1.72
   Iminoaspartate + Glycerone-phosphate => Quinolinate + 2 H2O + Phosphate + H+  (cytosol)
   Genes: pxv:FXF36_08280

14. 2,5-Dihydroxypyridine:Oxygen 5,6-Oxidoreductase, EC 1.13.11.9
   2,5-Dihydroxypyridine + O2 => N-Formyl maleamic acid + H+  (cytosol)
   Genes: halu:HUG12_00315

15. Rxnbwi-19.X, EC 2.7.1.23
   ATP + NAD <=> NADP + ADP + H+  (cytosol)
   Genes: cbar:PATL70BA_0011

Subsystem: Nicotinate and nicotinamide metabolism